2576376.3 (emmamglass/PATHGENN): Glutathione metabolism
Organism: Streptococcus sp. 1643
6 reactions and 7 genes.
The model file names no subsystems; reactions are grouped by the subsystem or pathway that their identifiers have in BiGG, VMH, KEGG or MetaCyc, so a group may be only a fragment of its pathway.
The model names genes by KEGG entries, such as spn:SP_0918. These are probably homologs, not this organism's own genes.

reaction | equation | compartment | EC | gene rule | PMID
S-adenosylmethioninamine:cadaverine 3-aminopropyltransferase | Cadaverine + S-Adenosylmethioninamine ⇌ Aminopropylcadaverine + H+ + 5-Methylthioadenosine | cytosol | 2.5.1.16 | spn:SP_0918 | -
Cytosol Aminopeptidase | R-S-Cysteinylglycine + H2O ⇌ R-S-Alanine + Glycine | cytosol | 3.4.11.1, 3.4.11.2, 3.4.11.23 | strn:SNAG_1197 | -
L-cysteinylglycine dipeptidase | Cys-Gly + H2O ⇌ Glycine + L-Cysteine | cytosol | 3.4.11.1, 3.4.11.2, 3.4.11.23 | strn:SNAG_1197 | -
Gamma-Glutamylcysteine Synthetase | ATP + L-Glutamate + L-Cysteine → gamma-Glutamylcysteine + ADP + Phosphate + H+ | cytosol | 6.3.2.2 | sgy:Sgly_0924 | -
Glutathione Reductase (Nadph) | Oxidized glutathione + NADPH + H+ ⇌ NADP + 2 GSH | cytosol | 1.6.4.2, 1.8.1.7 | llm:llmg_2331 or strn:SNAG_0831 | -
GLUTATHIONE PEROXIDASE 6 | H2O2 + 2 GSH → 2 H2O + Oxidized glutathione | cytosol | 1.11.1.9 | stv:V470_01465 or hnv:DDQ68_09285 | -

Genes: llm:llmg_2331, strn:SNAG_0831, stv:V470_01465, hnv:DDQ68_09285, spn:SP_0918, sgy:Sgly_0924, strn:SNAG_1197